phenylacetate degradation I (aerobic) in an organism that the file does not name
Subsystem of test_dfba_model (Halo-GEM), a genome-scale metabolic model of an organism that the file does not name. It holds 10 reactions and 7 genes.

reaction | equation | compartment | EC | gene rule | PMID
arm_RXN0-2042: phenylacetyl-CoA 1,2-epoxidase;ring 1,2-phenylacetyl-CoA epoxidase (arm) | Phenylacetyl-CoA + Nicotinamide adenine dinucleotide phosphate - reduced + O2 + H+ → pmet_RXN0-2042 | cytosol | - | - | -
RXN0-2042No1: phenylacetyl-CoA 1,2-epoxidase;ring 1,2-phenylacetyl-CoA epoxidase (No1) | pmet_RXN0-2042 + 0.0153927 prot_TD01GL003535 → H2O + 2-(1,2-epoxy-1,2-dihydrophenyl)acetyl-CoA + Nicotinamide adenine dinucleotide phosphate | cytosol | 1.14.13.149 | TD01GL003535 | -
RXN0-6510No1: 1,2-epoxyphenylacetyl-CoA isomerase (No1) | 2-(1,2-epoxy-1,2-dihydrophenyl)acetyl-CoA + 7.02632e-07 prot_TD01GL003530 → 2-oxepin-2(3H)-ylideneacetyl-CoA | cytosol | 5.3.3.18 | TD01GL003530 | -
RXNMETA-12671No1: oxepin-CoA hydrolase (No1) | H2O + 2-oxepin-2(3H)-ylideneacetyl-CoA + 8.32027e-07 prot_TD01GL003540 → 3-oxo-5,6-didehydrosuberyl-CoA semialdehyde | cytosol | 3.3.2.12 | TD01GL003540 | -
RXNMETA-12672No1: 3-oxo-5,6-dehydrosuberyl-CoA semialdehyde dehydrogenase (No1) | H2O + 3-oxo-5,6-didehydrosuberyl-CoA semialdehyde + Nicotinamide adenine dinucleotide phosphate + 2.63664e-06 prot_TD01GL003540 → 3-oxo-5,6-dehydrosuberyl-CoA + Nicotinamide adenine dinucleotide phosphate - reduced + 2 H+ | cytosol | 1.2.1.91 | TD01GL003540 | -
RXN0-6512No1: 3-oxo-5,6-dehydrosuberyl-CoA thiolase;3-oxoacyl CoA thiolase;3-ketoacyl-CoA thiolase, peroxisomal (No1) | Coenzyme A + 3-oxo-5,6-dehydrosuberyl-CoA + 0.00015953 prot_TD01GL003533 → Acetyl-CoA + trans-2,3-dehydroadipyl-coA | cytosol | 2.3.1.223 | TD01GL003533 | -
RXN0-6510_REVNo1: 1,2-epoxyphenylacetyl-CoA isomerase (reversible) (No1) | 2-oxepin-2(3H)-ylideneacetyl-CoA + 2.52553e-06 prot_TD01GL003530 → 2-(1,2-epoxy-1,2-dihydrophenyl)acetyl-CoA | cytosol | 5.3.3.18 | TD01GL003530 | -
RXN0-2042No2: phenylacetyl-CoA 1,2-epoxidase;ring 1,2-phenylacetyl-CoA epoxidase (No2) | pmet_RXN0-2042 + 2.45008e-06 prot_TD01GL003539 → H2O + 2-(1,2-epoxy-1,2-dihydrophenyl)acetyl-CoA + Nicotinamide adenine dinucleotide phosphate | cytosol | 1.14.13.149 | TD01GL003539 | -
RXN0-2042No3: phenylacetyl-CoA 1,2-epoxidase;ring 1,2-phenylacetyl-CoA epoxidase (No3) | pmet_RXN0-2042 + 1.28614e-06 prot_TD01GL003536 → H2O + 2-(1,2-epoxy-1,2-dihydrophenyl)acetyl-CoA + Nicotinamide adenine dinucleotide phosphate | cytosol | 1.14.13.149 | TD01GL003536 | -
RXN0-2042No4: phenylacetyl-CoA 1,2-epoxidase;ring 1,2-phenylacetyl-CoA epoxidase (No4) | pmet_RXN0-2042 + 1.0624 prot_TD01GL003537 → H2O + 2-(1,2-epoxy-1,2-dihydrophenyl)acetyl-CoA + Nicotinamide adenine dinucleotide phosphate | cytosol | 1.14.13.149 | TD01GL003537 | -